AGORA2 Collinsella sp 4 8 47FAA: Transport, extracellular
Organism: Collinsella sp 4 8 47FAA
101 reactions and 82 genes.

1. 1,2 diacylglycerol transport (extracellular to cytoplasm, n-C18:0) (12DGR180ti)
   1,2-Diacyl-sn-glycerol (dioctadecanoyl, n-C18:0) [extracellular space] -> 1,2-Diacyl-sn-glycerol (dioctadecanoyl, n-C18:0) [cytosol]

2. Acetaldehyde Reversible Transport (ACALDt)
   Acetaldehyde [extracellular space] <-> Acetaldehyde [cytosol]

3. N-Acetyl-D-glucosamine transport via PEP:Pyr PTS (ACGApts), EC 2.7.1.69
   N-acetyl-D-glucosamine [extracellular space] + Phosphoenolpyruvate [cytosol] -> N-acetyl-D-glucosamine 6-phosphate(2-) [cytosol] + Pyruvate [cytosol]
   Genes: HMPREF9463_RS07635 and HMPREF9463_RS07630 and unknown genes

4. acetate transporter (ACtr)
   Acetate [extracellular space] <-> Acetate [cytosol]

5. Adenosylcobalamin transport via ABC system (ADOCBLabc)
   Adenosylcobalamin [extracellular space] + ATP [cytosol] + H2O [cytosol] -> Adenosylcobalamin [cytosol] + ADP [cytosol] + H+ [cytosol] + phosphate [cytosol]
   Genes: HMPREF9463_RS07675 and HMPREF9463_RS07685 and HMPREF9463_RS07680

6. L-alanyl-L-aspartate transport via ABC system (ALAASPabc)
   L-alanyl-L-aspartate [extracellular space] + ATP [cytosol] + H2O [cytosol] -> ADP [cytosol] + L-alanyl-L-aspartate [cytosol] + H+ [cytosol] + phosphate [cytosol]
   Genes: (HMPREF9463_RS09920 or HMPREF9463_RS09835) or HMPREF9463_RS09840 or (HMPREF9463_RS09855 or HMPREF9463_RS09935)

7. L-alanyl-L-glutamine transport via ABC system (ALAGLNabc)
   L-alanyl-L-glutamine [extracellular space] + ATP [cytosol] + H2O [cytosol] -> ADP [cytosol] + L-alanyl-L-glutamine [cytosol] + H+ [cytosol] + phosphate [cytosol]
   Genes: (HMPREF9463_RS09920 or HMPREF9463_RS09835) or HMPREF9463_RS09840 or (HMPREF9463_RS09855 or HMPREF9463_RS09935)

8. L-alanyl-L-glutamate transport via ABC system (ALAGLUabc)
   L-alanyl-L-glutamate [extracellular space] + ATP [cytosol] + H2O [cytosol] -> ADP [cytosol] + L-alanyl-L-glutamate [cytosol] + H+ [cytosol] + phosphate [cytosol]
   Genes: (HMPREF9463_RS09920 or HMPREF9463_RS09835) or HMPREF9463_RS09840 or (HMPREF9463_RS09935 or HMPREF9463_RS09855)

9. L-alanylglycine transport via ABC system (ALAGLYabc)
   L-alanylglycine [extracellular space] + ATP [cytosol] + H2O [cytosol] -> ADP [cytosol] + L-alanylglycine [cytosol] + H+ [cytosol] + phosphate [cytosol]
   Genes: (HMPREF9463_RS09835 or HMPREF9463_RS09920) or HMPREF9463_RS09840 or (HMPREF9463_RS09935 or HMPREF9463_RS09855)

10. L-alanyl-L-histidine transport via ABC system (ALAHISabc)
   L-alanyl-L-histidine [extracellular space] + ATP [cytosol] + H2O [cytosol] -> ADP [cytosol] + L-alanyl-L-histidine [cytosol] + H+ [cytosol] + phosphate [cytosol]
   Genes: (HMPREF9463_RS09920 or HMPREF9463_RS09835) or HMPREF9463_RS09840 or (HMPREF9463_RS09855 or HMPREF9463_RS09935)

11. L-alanyl-L-leucine transport via ABC system (ALALEUabc)
   L-alanyl-L-leucine [extracellular space] + ATP [cytosol] + H2O [cytosol] -> ADP [cytosol] + L-alanyl-L-leucine [cytosol] + H+ [cytosol] + phosphate [cytosol]
   Genes: (HMPREF9463_RS09835 or HMPREF9463_RS09920) or HMPREF9463_RS09840 or (HMPREF9463_RS09855 or HMPREF9463_RS09935)

12. L-alanyl-L-threonine transport via ABC system (ALATHRabc)
   L-alanyl-L-threonine [extracellular space] + ATP [cytosol] + H2O [cytosol] -> ADP [cytosol] + L-alanyl-L-threonine [cytosol] + H+ [cytosol] + phosphate [cytosol]
   Genes: (HMPREF9463_RS09920 or HMPREF9463_RS09835) or HMPREF9463_RS09840 or (HMPREF9463_RS09935 or HMPREF9463_RS09855)

13. L-Alanine Reversible Transport via Proton Symport (ALAt2r)
   L-alanine [extracellular space] + H+ [extracellular space] <-> L-alanine [cytosol] + H+ [cytosol]

14. arbutin transport via PEP:Pyr PTS (ARBTpts)
   Arbutin [extracellular space] + Phosphoenolpyruvate [cytosol] -> Arbutin 6-phosphate [cytosol] + Pyruvate [cytosol]
   Genes: HMPREF9463_RS07635 and (HMPREF9463_RS03995 or HMPREF9463_RS02395) and HMPREF9463_RS07630 and (HMPREF9463_RS03995 or HMPREF9463_RS02395) and (HMPREF9463_RS03995 or HMPREF9463_RS02395)

15. L-arabinose transport via ABC system (ARBabc), EC 3.6.3.17
   L-arabinose [extracellular space] + ATP [cytosol] + H2O [cytosol] -> ADP [cytosol] + L-arabinose [cytosol] + H+ [cytosol] + phosphate [cytosol]
   Genes: (HMPREF9463_RS06280 and HMPREF9463_RS06275 and HMPREF9463_RS06270) or HMPREF9463_RS06265

16. Calcium transport via proton antiport, irreversible (CAt4i)
   calcium(2+) [extracellular space] + H+ [cytosol] -> calcium(2+) [cytosol] + H+ [extracellular space]

17. Cob(1)alamin transport via ABC system (CBL1abc), EC 3.6.3.33
   ATP [cytosol] + Cob(I)alamin [extracellular space] + H2O [cytosol] -> ADP [cytosol] + Cob(I)alamin [cytosol] + H+ [cytosol] + phosphate [cytosol]
   Genes: HMPREF9463_RS07680 and HMPREF9463_RS07685 and HMPREF9463_RS07675 and unknown gene

18. Cob(II)alamin transport via ABC system (CBL2abc)
   ATP [cytosol] + Cob(II)alamin [extracellular space] + H2O [cytosol] -> ADP [cytosol] + Cob(II)alamin [cytosol] + H+ [cytosol] + phosphate [cytosol]
   Genes: HMPREF9463_RS07680 and HMPREF9463_RS07685 and HMPREF9463_RS07675

19. cadmium transport out via ABC system (CD2abc1), EC 3.6.3.3, 3.6.3.46
   ATP [cytosol] + Cadmium [cytosol] + H2O [cytosol] -> ADP [cytosol] + Cadmium [extracellular space] + H+ [cytosol] + phosphate [cytosol]
   Genes: HMPREF9463_RS04080 or HMPREF9463_RS02355 or HMPREF9463_RS03625

20. cellobiose transport via PEPPyr PTS (CELBpts)
   cellobiose [extracellular space] + Phosphoenolpyruvate [cytosol] -> 6-Phospho-beta-D-glucosyl-(1,4)-D-glucose [cytosol] + Pyruvate [cytosol]
   Genes: (HMPREF9463_RS05830 and HMPREF9463_RS05820) or HMPREF9463_RS05825

21. L-cysteinylglycine transport via ABC system (CGLYabc)
   ATP [cytosol] + L-cysteinylglycine [extracellular space] + H2O [cytosol] -> ADP [cytosol] + L-cysteinylglycine [cytosol] + H+ [cytosol] + phosphate [cytosol]
   Genes: (HMPREF9463_RS09920 or HMPREF9463_RS09835) or HMPREF9463_RS09840 or (HMPREF9463_RS09855 or HMPREF9463_RS09935)

22. CO2 Transporter via Diffusion (CO2t)
   CO2 [extracellular space] <-> CO2 [cytosol]

23. cobalt transport in/out via permease (no H+) (COBALTt5)
   Co2+ [cytosol] <-> Co2+ [extracellular space]

24. M-diaminopimelic acid ABC transport (DAPabc)
   meso-2,6-Diaminoheptanedioate [extracellular space] + ATP [cytosol] + H2O [cytosol] -> meso-2,6-Diaminoheptanedioate [cytosol] + ADP [cytosol] + H+ [cytosol] + phosphate [cytosol]

25. 2-dehydro-3-deoxy-D-gluconate transport via proton symport, reversible (DDGLCNt2r)
   2-Dehydro-3-deoxy-D-gluconate [extracellular space] + H+ [extracellular space] <-> 2-Dehydro-3-deoxy-D-gluconate [cytosol] + H+ [cytosol]
   Genes: HMPREF9463_RS03220

26. ethanol reversible transport via proton symport (ETOHt2r)
   Ethanol [extracellular space] + H+ [extracellular space] <-> Ethanol [cytosol] + H+ [cytosol]

27. iron (II) transport via ABC system (FE2abc)
   ATP [cytosol] + Fe2+ [extracellular space] + H2O [cytosol] -> ADP [cytosol] + Fe2+ [cytosol] + H+ [cytosol] + phosphate [cytosol]
   Genes: HMPREF9463_RS04770 or HMPREF9463_RS02120

28. iron (III) transport via ABC system (FE3abc), EC 3.6.3.30
   ATP [cytosol] + Fe3+ [extracellular space] + H2O [cytosol] -> ADP [cytosol] + Fe3+ [cytosol] + H+ [cytosol] + phosphate [cytosol]

29. Folate Transport via Proton Symport (FOLt)
   Folate [extracellular space] + H+ [extracellular space] <-> Folate [cytosol] + H+ [cytosol]

30. formate transport in via proton symport (FORt2r)
   Formate [extracellular space] + H+ [extracellular space] <-> Formate [cytosol] + H+ [cytosol]
   Genes: HMPREF9463_RS07050

31. D-fructose transport via PEP:Pyr PTS (FRUpts)
   D-Fructose [extracellular space] + Phosphoenolpyruvate [cytosol] -> D-Fructose 1-phosphate [cytosol] + Pyruvate [cytosol]
   Genes: HMPREF9463_RS07630 and HMPREF9463_RS07625 and HMPREF9463_RS07635 and HMPREF9463_RS07625 and HMPREF9463_RS07625

32. Galactitol transport via PEP:Pyr PTS (GALTpts)
   galactitol [extracellular space] + Phosphoenolpyruvate [cytosol] -> Galactitol 1-phosphate [cytosol] + Pyruvate [cytosol]
   Genes: HMPREF9463_RS07635 and unknown genes and HMPREF9463_RS07630 and unknown gene

33. D-galactose transport via ABC system (GALabc), EC 3.6.3.17
   ATP [cytosol] + D-Galactose [extracellular space] + H2O [cytosol] -> ADP [cytosol] + D-Galactose [cytosol] + H+ [cytosol] + phosphate [cytosol]

34. D-glucosamine transport via PEP:Pyr PTS (GAMpts)
   D-Glucosamine [extracellular space] + Phosphoenolpyruvate [cytosol] -> D-Glucosamine 6-phosphate [cytosol] + Pyruvate [cytosol]
   Genes: HMPREF9463_RS07635 and HMPREF9463_RS07630

35. D-glucose transport via ABC system (GLCabc), EC 3.6.3.17
   ATP [cytosol] + D-glucose [extracellular space] + H2O [cytosol] -> ADP [cytosol] + D-glucose [cytosol] + H+ [cytosol] + phosphate [cytosol]
   Genes: (HMPREF9463_RS06270 and HMPREF9463_RS06280 and HMPREF9463_RS06275) or HMPREF9463_RS06265

36. D-glucose transport via PEP:Pyr PTS (GLCpts)
   D-glucose [extracellular space] + Phosphoenolpyruvate [cytosol] -> D-Glucose 6-phosphate [cytosol] + Pyruvate [cytosol]
   Genes: (HMPREF9463_RS07630 and unknown genes and HMPREF9463_RS07635) or (HMPREF9463_RS04045 and HMPREF9463_RS04045)

37. L-glutamine transport via ABC system (GLNabc), EC 3.6.3.21
   ATP [cytosol] + L-glutamine [extracellular space] + H2O [cytosol] -> ADP [cytosol] + L-glutamine [cytosol] + H+ [cytosol] + phosphate [cytosol]
   Genes: (HMPREF9463_RS00345 or HMPREF9463_RS05270) and unknown genes

38. Glycyl-L-asparagine transport via ABC system (GLYASNabc)
   ATP [cytosol] + Glycyl-L-asparagine [extracellular space] + H2O [cytosol] -> ADP [cytosol] + Glycyl-L-asparagine [cytosol] + H+ [cytosol] + phosphate [cytosol]
   Genes: (HMPREF9463_RS09920 or HMPREF9463_RS09835) or HMPREF9463_RS09840 or (HMPREF9463_RS09855 or HMPREF9463_RS09935)

39. Glycyl-L-aspartate transport via ABC system (GLYASPabc)
   ATP [cytosol] + Glycyl-L-aspartate [extracellular space] + H2O [cytosol] -> ADP [cytosol] + Glycyl-L-aspartate [cytosol] + H+ [cytosol] + phosphate [cytosol]
   Genes: (HMPREF9463_RS09835 or HMPREF9463_RS09920) or HMPREF9463_RS09840 or (HMPREF9463_RS09855 or HMPREF9463_RS09935)

40. Gly-Cys ABC transporter (GLYCYSabc)
   ATP [cytosol] + Gly-Cys [extracellular space] + H2O [cytosol] -> ADP [cytosol] + Gly-Cys [cytosol] + H+ [cytosol] + phosphate [cytosol]
   Genes: (HMPREF9463_RS09920 or HMPREF9463_RS09835) or HMPREF9463_RS09840 or (HMPREF9463_RS09935 or HMPREF9463_RS09855)

41. Glycerol Transport via Channel (GLYCt)
   Glycerol [cytosol] <-> Glycerol [extracellular space]
   Genes: HMPREF9463_RS02045

42. Glycyl-L-glutamine transport via ABC system (GLYGLNabc)
   ATP [cytosol] + Glycyl-L-glutamine [extracellular space] + H2O [cytosol] -> ADP [cytosol] + Glycyl-L-glutamine [cytosol] + H+ [cytosol] + phosphate [cytosol]
   Genes: (HMPREF9463_RS09835 or HMPREF9463_RS09920) or HMPREF9463_RS09840 or (HMPREF9463_RS09855 or HMPREF9463_RS09935)

43. Glycyl-L-glutamate transport via ABC system (GLYGLUabc)
   ATP [cytosol] + Glycyl-L-glutamate [extracellular space] + H2O [cytosol] -> ADP [cytosol] + Glycyl-L-glutamate [cytosol] + H+ [cytosol] + phosphate [cytosol]
   Genes: (HMPREF9463_RS09920 or HMPREF9463_RS09835) or HMPREF9463_RS09840 or (HMPREF9463_RS09855 or HMPREF9463_RS09935)

44. Transport of Glycylleucine by the Apical Pept1 Amino Acid Transporters (GLYLEUPEPT1tc)
   Glycylleucine [extracellular space] + H+ [extracellular space] -> Glycylleucine [cytosol] + H+ [cytosol]
   Genes: (HMPREF9463_RS09835 or HMPREF9463_RS09920) or HMPREF9463_RS09840 or (HMPREF9463_RS09935 or HMPREF9463_RS09855)

45. Glycyl-L-methionine transport via ABC system (GLYMETabc)
   ATP [cytosol] + Glycyl-L-methionine [extracellular space] + H2O [cytosol] -> ADP [cytosol] + Glycyl-L-methionine [cytosol] + H+ [cytosol] + phosphate [cytosol]
   Genes: (HMPREF9463_RS09835 or HMPREF9463_RS09920) or HMPREF9463_RS09840 or (HMPREF9463_RS09935 or HMPREF9463_RS09855)

46. Glycyl-L-phenylalanine transport via ABC system (GLYPHEabc)
   ATP [cytosol] + Glycylphenylalanine [extracellular space] + H2O [cytosol] -> ADP [cytosol] + Glycylphenylalanine [cytosol] + H+ [cytosol] + phosphate [cytosol]
   Genes: (HMPREF9463_RS09920 or HMPREF9463_RS09835) or HMPREF9463_RS09840 or (HMPREF9463_RS09855 or HMPREF9463_RS09935)

47. Glycyl-L-proline transport via ABC system (GLYPROabc)
   ATP [cytosol] + Glycylproline [extracellular space] + H2O [cytosol] -> ADP [cytosol] + Glycylproline [cytosol] + H+ [cytosol] + phosphate [cytosol]
   Genes: (HMPREF9463_RS09835 or HMPREF9463_RS09920) or HMPREF9463_RS09840 or (HMPREF9463_RS09935 or HMPREF9463_RS09855)

48. Glycyl-L-tyrosine transport via ABC system (GLYTYRabc)
   ATP [cytosol] + Glycyl-L-tyrosine [extracellular space] + H2O [cytosol] -> ADP [cytosol] + Glycyl-L-tyrosine [cytosol] + H+ [cytosol] + phosphate [cytosol]
   Genes: (HMPREF9463_RS09835 or HMPREF9463_RS09920) or HMPREF9463_RS09840 or (HMPREF9463_RS09855 or HMPREF9463_RS09935)

49. H2O Transport via Diffusion (H2Ot)
   H2O [extracellular space] <-> H2O [cytosol]

50. Heme transport via ABC system (HEMEti), EC 3.6.3.41
   ATP [cytosol] + H2O [cytosol] + Protoheme [extracellular space] -> ADP [cytosol] + H+ [cytosol] + Protoheme [cytosol] + phosphate [cytosol]

51. Mercury (Hg+2) ABC transporter (HG2abc)
   ATP [cytosol] + H2O [cytosol] + Hg2+ [cytosol] -> ADP [cytosol] + H+ [cytosol] + Hg2+ [extracellular space] + phosphate [cytosol]
   Genes: HMPREF9463_RS03625 or HMPREF9463_RS02355 or HMPREF9463_RS04080

52. H+/K+ Gastric/Non-Gastric P-ATPase And ABC ATPase (HKt), EC 3.6.3.10, 3.6.3.12
   ATP [cytosol] + H2O [cytosol] + potassium [extracellular space] -> ADP [cytosol] + H+ [extracellular space] + potassium [cytosol] + phosphate [cytosol]
   Genes: HMPREF9463_RS02140 or HMPREF9463_RS02150

53. potassium transport via uniport reversible (facilitated diffusion) (Kt1r)
   potassium [extracellular space] <-> potassium [cytosol]

54. Zinc transport out via antiport (ZN2t4)
   H+ [extracellular space] + potassium [extracellular space] + Zinc [cytosol] <-> H+ [cytosol] + potassium [cytosol] + Zinc [extracellular space]

55. Hypoxanthine Transport (HYXNt)
   Hypoxanthine [extracellular space] <-> Hypoxanthine [cytosol]
   Genes: HMPREF9463_RS02960

56. L-isoleucine transport via ABC system (ILEabc)
   ATP [cytosol] + H2O [cytosol] + L-isoleucine [extracellular space] -> ADP [cytosol] + H+ [cytosol] + L-isoleucine [cytosol] + phosphate [cytosol]
   Genes: HMPREF9463_RS03275 or HMPREF9463_RS03255 or HMPREF9463_RS03265 or HMPREF9463_RS03270 or HMPREF9463_RS03260

57. L-isoleucine reversible transport via proton symport (ILEt2r)
   H+ [extracellular space] + L-isoleucine [extracellular space] <-> H+ [cytosol] + L-isoleucine [cytosol]
   Genes: HMPREF9463_RS06950

58. Lactose transport via PEP:Pyr PTS (LACpts), EC 2.8.3.1
   Lactose [extracellular space] + Phosphoenolpyruvate [cytosol] -> Lactose 6-phosphate [cytosol] + Pyruvate [cytosol]
   Genes: (HMPREF9463_RS05590 or HMPREF9463_RS05600 or HMPREF9463_RS05570) or HMPREF9463_RS05560 or (HMPREF9463_RS05570 or HMPREF9463_RS05600 or HMPREF9463_RS05590)

59. L-leucine transport via ABC system (LEUabc)
   ATP [cytosol] + H2O [cytosol] + L-leucine [extracellular space] -> ADP [cytosol] + H+ [cytosol] + L-leucine [cytosol] + phosphate [cytosol]
   Genes: HMPREF9463_RS03275 or HMPREF9463_RS03255 or HMPREF9463_RS03265 or HMPREF9463_RS03270 or HMPREF9463_RS03260

60. L-leucine reversible transport via proton symport (LEUt2r)
   H+ [extracellular space] + L-leucine [extracellular space] <-> H+ [cytosol] + L-leucine [cytosol]
   Genes: HMPREF9463_RS06950

61. L-Lactate Reversible Transport via Proton Symport (L_LACt2r)
   H+ [extracellular space] + L-lactate [extracellular space] <-> H+ [cytosol] + L-lactate [cytosol]
   Genes: HMPREF9463_RS03520

62. maltose transport via ABC system (MALTabc), EC 3.6.3.19
   ATP [cytosol] + H2O [cytosol] + Maltose [extracellular space] -> ADP [cytosol] + H+ [cytosol] + Maltose [cytosol] + phosphate [cytosol]
   Genes: (HMPREF9463_RS06270 and HMPREF9463_RS06275 and HMPREF9463_RS06280) or HMPREF9463_RS06265

63. maltose transport via PEP:Pyr PTS (MALTpts)
   Maltose [extracellular space] + Phosphoenolpyruvate [cytosol] -> Maltose 6-phosphate [cytosol] + Pyruvate [cytosol]
   Genes: HMPREF9463_RS07630 and HMPREF9463_RS07635 and HMPREF9463_RS04045 and HMPREF9463_RS04045

64. D-mannose transport via PEP:Pyr PTS (MANpts)
   D-Mannose [extracellular space] + Phosphoenolpyruvate [cytosol] -> D-Mannose 6-phosphate [cytosol] + Pyruvate [cytosol]
   Genes: (HMPREF9463_RS10220 or HMPREF9463_RS00885 or HMPREF9463_RS01600) or (HMPREF9463_RS07635 and (HMPREF9463_RS06110 or HMPREF9463_RS05685 or HMPREF9463_RS00875) and (HMPREF9463_RS05685 or HMPREF9463_RS06115 or HMPREF9463_RS00875) and HMPREF9463_RS07630 and (HMPREF9463_RS06085 or HMPREF9463_RS01595 or HMPREF9463_RS06105 or HMPREF9463_RS00880))

65. L-methionyl-L-alanine transport via ABC system (METALAabc)
   ATP [cytosol] + H2O [cytosol] + L-methionyl-L-alanine [extracellular space] -> ADP [cytosol] + H+ [cytosol] + L-methionyl-L-alanine [cytosol] + phosphate [cytosol]
   Genes: (HMPREF9463_RS09835 or HMPREF9463_RS09920) or HMPREF9463_RS09840 or (HMPREF9463_RS09935 or HMPREF9463_RS09855)

66. L-methionine reversible transport via proton symport (METt2r)
   H+ [extracellular space] + L-methionine [extracellular space] <-> H+ [cytosol] + L-methionine [cytosol]

67. magnesium transport via ABC system (MG2abc), EC 3.6.3.2
   ATP [cytosol] + H2O [cytosol] + magnesium [extracellular space] -> ADP [cytosol] + H+ [cytosol] + magnesium [cytosol] + phosphate [cytosol]

68. Menaquinone secretion (menaquinone 7) (MK7te)
   Menaquinone 7 [extracellular space] -> Menaquinone 7 [cytosol]

69. mannitol transport via PEP:Pyr PTS (MNLpts)
   D-Mannitol [extracellular space] + Phosphoenolpyruvate [cytosol] -> D-Mannitol 1-phosphate [cytosol] + Pyruvate [cytosol]
   Genes: unknown gene and HMPREF9463_RS07635 and unknown genes and HMPREF9463_RS07630

70. manganese transport in via proton symport (MNt2)
   H+ [extracellular space] + Mn2+ [extracellular space] -> H+ [cytosol] + Mn2+ [cytosol]
   Genes: HMPREF9463_RS04125 or HMPREF9463_RS00605

71. Sodium Proton Antiporter (H:Na Is 1:1) (NAt3_1)
   H+ [extracellular space] + Sodium [cytosol] <-> H+ [cytosol] + Sodium [extracellular space]
   Genes: HMPREF9463_RS05805

72. Transport of Ammonium ion (NH4tb), EC 3.2.1.18
   Ammonium [extracellular space] <-> Ammonium [cytosol]

73. nitrate transport via ABC system (NO3abc)
   ATP [cytosol] + H2O [cytosol] + Nitrate [extracellular space] -> ADP [cytosol] + H+ [cytosol] + Nitrate [cytosol] + phosphate [cytosol]
   Genes: HMPREF9463_RS04025

74. O2 transport in via diffusion (O2t5i)
   O2 [extracellular space] -> O2 [cytosol]

75. Lead (Pb+2) ABC transporter (PBt)
   ATP [cytosol] + H2O [cytosol] + Lead [cytosol] -> ADP [cytosol] + H+ [cytosol] + Lead [extracellular space] + phosphate [cytosol]
   Genes: HMPREF9463_RS03625 or HMPREF9463_RS02355 or HMPREF9463_RS04080

76. L-phenylalanine reversible transport via proton symport (PHEt2r)
   H+ [extracellular space] + L-phenylalanine [extracellular space] <-> H+ [cytosol] + L-phenylalanine [cytosol]

77. phosphate transport via ABC system (PIabc), EC 3.6.3.27
   ATP [cytosol] + H2O [cytosol] + phosphate [extracellular space] -> ADP [cytosol] + H+ [cytosol] + 2 phosphate [cytosol]
   Genes: (HMPREF9463_RS06685 or HMPREF9463_RS03660) and (HMPREF9463_RS06695 or HMPREF9463_RS03650) and (HMPREF9463_RS03655 or HMPREF9463_RS06690) and (HMPREF9463_RS01965 or HMPREF9463_RS03645 or HMPREF9463_RS06700)

78. Transport of Orthophosphate (PIt6b), EC 3.2.1.18
   H+ [extracellular space] + phosphate [extracellular space] <-> H+ [cytosol] + phosphate [cytosol]
   Genes: HMPREF9463_RS06745

79. Pantothenate transport via ECF transporter (PNTOabc)
   ATP [cytosol] + H2O [cytosol] + (R)-Pantothenate [extracellular space] -> ADP [cytosol] + H+ [cytosol] + phosphate [cytosol] + (R)-Pantothenate [cytosol]

80. Diphosphate export via proton symport (PPIt2e)
   H+ [cytosol] + Diphosphate [cytosol] -> H+ [extracellular space] + Diphosphate [extracellular space]
   Genes: HMPREF9463_RS06745

81. riboflavin transport in via proton symport reversible (RIBFLVt2r)
   H+ [extracellular space] + Riboflavin [extracellular space] <-> H+ [cytosol] + Riboflavin [cytosol]
   Genes: HMPREF9463_RS05100

82. salicin transport via PEP:Pyr PTS (SALCpts)
   Phosphoenolpyruvate [cytosol] + Salicin [extracellular space] -> Pyruvate [cytosol] + Salicin 6-phosphate [cytosol]
   Genes: HMPREF9463_RS07635 and (HMPREF9463_RS03995 or HMPREF9463_RS02395) and HMPREF9463_RS07630 and (HMPREF9463_RS02395 or HMPREF9463_RS03995) and (HMPREF9463_RS02395 or HMPREF9463_RS03995)

83. D sorbitol transport via PEPPyr PTS (SBTpts)
   Phosphoenolpyruvate [cytosol] + D-glucitol [extracellular space] -> Pyruvate [cytosol] + D-Sorbitol 6-phosphate [cytosol]
   Genes: unknown genes and HMPREF9463_RS07630 and HMPREF9463_RS07635

84. L-serine reversible transport via proton symport (SERt2r)
   H+ [extracellular space] + L-serine [extracellular space] <-> H+ [cytosol] + L-serine [cytosol]

85. Siroheme transport via ABC system (SHEMEabc)
   ATP [cytosol] + H2O [cytosol] + Siroheme [extracellular space] -> ADP [cytosol] + H+ [cytosol] + phosphate [cytosol] + Siroheme [cytosol]

86. sulfate transport in via proton symport (SO4t2)
   H+ [extracellular space] + sulfate [extracellular space] <-> H+ [cytosol] + sulfate [cytosol]

87. spermidine transport via ABC system (SPMDabc), EC 3.6.3.31
   ATP [cytosol] + H2O [cytosol] + Spermidine [extracellular space] -> ADP [cytosol] + H+ [cytosol] + phosphate [cytosol] + Spermidine [cytosol]

88. succinate transport via proton symport (SUCCt2r)
   H+ [extracellular space] + Succinate [extracellular space] <-> H+ [cytosol] + Succinate [cytosol]

89. sucrose transport via PEP:Pyr PTS (SUCpts), EC 2.7.1.69
   Phosphoenolpyruvate [cytosol] + Sucrose [extracellular space] -> Pyruvate [cytosol] + Sucrose 6-phosphate [cytosol]
   Genes: HMPREF9463_RS07635 and HMPREF9463_RS07630 and (HMPREF9463_RS04175 or HMPREF9463_RS07275 or HMPREF9463_RS05425) and (HMPREF9463_RS07275 or HMPREF9463_RS04175 or HMPREF9463_RS05425)

90. taurine transport via ABC system (TAURabc), EC 3.6.3.36
   ATP [cytosol] + H2O [cytosol] + Taurine [extracellular space] -> ADP [cytosol] + H+ [cytosol] + phosphate [cytosol] + Taurine [cytosol]
   Genes: HMPREF9463_RS04025

91. Thiamine Transport in via Proton Antiport (THMt3)
   H+ [cytosol] + Thiamin [extracellular space] <-> H+ [extracellular space] + Thiamin [cytosol]

92. trehalose transport via PEP:Pyr PTS (TREpts), EC 2.7.1.69
   Phosphoenolpyruvate [cytosol] + Trehalose [extracellular space] -> Pyruvate [cytosol] + alpha,alpha-Trehalose 6-phosphate [cytosol]
   Genes: HMPREF9463_RS07630 and unknown gene and HMPREF9463_RS07635 and unknown gene

93. L-tryptophan reversible transport via proton symport (TRPt2r)
   H+ [extracellular space] + L-tryptophan [extracellular space] <-> H+ [cytosol] + L-tryptophan [cytosol]
   Genes: HMPREF9463_RS06455

94. L-tyrosine reversible transport via proton symport (TYRt2r)
   H+ [extracellular space] + L-tyrosine [extracellular space] <-> H+ [cytosol] + L-tyrosine [cytosol]

95. L-valine transport via ABC system (VALabc)
   ATP [cytosol] + H2O [cytosol] + L-valine [extracellular space] -> ADP [cytosol] + H+ [cytosol] + phosphate [cytosol] + L-valine [cytosol]
   Genes: HMPREF9463_RS03275 or HMPREF9463_RS03255 or HMPREF9463_RS03265 or HMPREF9463_RS03270 or HMPREF9463_RS03260

96. L-valine reversible transport via proton symport (VALt2r)
   H+ [extracellular space] + L-valine [extracellular space] <-> H+ [cytosol] + L-valine [cytosol]
   Genes: HMPREF9463_RS06950

97. xanthine transport in via proton symport (XANt2)
   H+ [extracellular space] + Xanthine [extracellular space] -> H+ [cytosol] + Xanthine [cytosol]
   Genes: HMPREF9463_RS04525

98. Y+Lat2 Utilized Transport (r1667)
   L-arginine [extracellular space] + Ornithine [cytosol] <-> L-arginine [cytosol] + Ornithine [extracellular space]
   Genes: HMPREF9463_RS01615 or HMPREF9463_RS06590 or HMPREF9463_RS03740 or HMPREF9463_RS09590

99. Major Facilitator(MFS) TCDB:2.A.1.14.6 (r2137)
   Chloride [extracellular space] <-> Chloride [cytosol]
   Genes: HMPREF9463_RS02765 or HMPREF9463_RS06885

100. Copper transport via ABC system (Cuabc), EC 3.6.3.4
   ATP [cytosol] + Cu2+ [extracellular space] + H2O [cytosol] -> ADP [cytosol] + Cu2+ [cytosol] + H+ [cytosol] + phosphate [cytosol]
   Genes: HMPREF9463_RS04080 or HMPREF9463_RS02355 or HMPREF9463_RS03625

101. Copper export via ATPase (Cut1), EC 3.6.3, 3.6.3.4
   ATP [cytosol] + Cu2+ [cytosol] + H2O [cytosol] -> ADP [cytosol] + Cu2+ [extracellular space] + H+ [cytosol] + phosphate [cytosol]
   Genes: HMPREF9463_RS02355 or HMPREF9463_RS04080 or HMPREF9463_RS03625